Transport, ABC system in an organism or community that the file does not name
Subsystem of bin_151 (msysbio/microbetag), a genome-scale metabolic model of an organism or community that the file does not name. It holds 9 reactions and 6 genes.
The model file names no subsystems; reactions are grouped by the subsystem or pathway that their identifiers have in BiGG, VMH, KEGG or MetaCyc, so a group may be only a fragment of its pathway.

reaction | equation | compartment | EC | gene rule | PMID
ALAGLUabcpp: L Alaninylglutamate  LalaLglu  transport via ABC system  periplasm | L-alanine-L-glutamate [periplasm] + ATP [cytosol] + H2O [cytosol] => L-alanine-L-glutamate [cytosol] + ADP [cytosol] + H+ [cytosol] + Phosphate [cytosol] | several | - | (c_000000044483_5 and c_000000121923_5) or (c_000000044483_5 and c_000000121923_5 and c_000000322858_1) | -
BALAALAabcpp: Beta alanyl L alanine transport via ABC system  periplasm | ATP [cytosol] + Beta alanylL alanine [periplasm] + H2O [cytosol] => ADP [cytosol] + Beta alanylL alanine [cytosol] + H+ [cytosol] + Phosphate [cytosol] | several | - | (c_000000044483_5 and c_000000121923_5) or (c_000000044483_5 and c_000000121923_5 and c_000000322858_1) | -
BALABALAabcpp: Beta alanyl beta alanine transport via ABC system  periplasm | ATP [cytosol] + Beta alanyl beta alanine [periplasm] + H2O [cytosol] => ADP [cytosol] + Beta alanyl beta alanine [cytosol] + H+ [cytosol] + Phosphate [cytosol] | several | - | (c_000000044483_5 and c_000000121923_5) or (c_000000044483_5 and c_000000121923_5 and c_000000322858_1) | -
BALAGLYabcpp: Beta alanyl L glycine transport via ABC system  periplasm | ATP [cytosol] + Beta alanylL glycine [periplasm] + H2O [cytosol] => ADP [cytosol] + Beta alanylL glycine [cytosol] + H+ [cytosol] + Phosphate [cytosol] | several | - | (c_000000044483_5 and c_000000121923_5) or (c_000000044483_5 and c_000000121923_5 and c_000000322858_1) | -
BALALEUabcpp: Beta alanyl L leucine transport via ABC system  periplasm | ATP [cytosol] + Beta alanylL leucine [periplasm] + H2O [cytosol] => ADP [cytosol] + Beta alanylL leucine [cytosol] + H+ [cytosol] + Phosphate [cytosol] | several | - | (c_000000044483_5 and c_000000121923_5) or (c_000000044483_5 and c_000000121923_5 and c_000000322858_1) | -
BLAMDabcpp: Beta alanyl L alanine transport via ABC system  periplasm | ATP [cytosol] + Beta Alaninamide [periplasm] + H2O [cytosol] => ADP [cytosol] + Beta Alaninamide [cytosol] + H+ [cytosol] + Phosphate [cytosol] | several | - | (c_000000044483_5 and c_000000121923_5) or (c_000000044483_5 and c_000000121923_5 and c_000000322858_1) | -
CARNabcpp: Carnosine transport via ABC system  periplasm | ATP [cytosol] + L-Carnosine [periplasm] + H2O [cytosol] => ADP [cytosol] + L-Carnosine [cytosol] + H+ [cytosol] + Phosphate [cytosol] | several | - | (c_000000044483_5 and c_000000121923_5) or (c_000000044483_5 and c_000000121923_5 and c_000000322858_1) | -
CHOLSabc: Choline sulfate ABC transporter | ATP [cytosol] + Choline sulfate [periplasm] + H2O [cytosol] => ADP [cytosol] + Choline sulfate [cytosol] + H+ [cytosol] + Phosphate [cytosol] | several | - | c_000000089795_9 and c_000000294286_2 | -
DMGLYBabcpp: Glycine betaine transport via ABC system  periplasm | ATP [cytosol] + N,N-Dimethylglycine [periplasm] + H2O [cytosol] => ADP [cytosol] + N,N-Dimethylglycine [cytosol] + H+ [cytosol] + Phosphate [cytosol] | several | - | c_000000294286_1 and c_000000294286_2 | -